blankName (saracardoso/Metabolic_Models): Protein degradation
Organism: Homo sapiens
35 reactions and 21 genes.

reaction | equation | compartment | EC | gene rule | PMID
MAR05258 | albumin + 608 ATP + 1216 H2O -> 608 ADP + 63 alanine + 27 arginine + 17 asparagine + 36 aspartate + 35 cysteine + 62 glutamate + 20 glutamine + 13 glycine + 619 H+ + 16 histidine + 9 isoleucine + 64 leucine + 60 lysine + 7 methionine + 35 phenylalanine + 608 Pi + 24 proline + 28 serine + 29 threonine + 2 tryptophan + 19 tyrosine + 43 valine | cytosol | - | ALB | - Closed in the default model.
MAR05259 | albumin [lysosome] + 608 ATP [lysosome] + 1216 H2O [lysosome] -> 608 ADP [lysosome] + 63 alanine [lysosome] + 27 arginine [lysosome] + 17 asparagine [lysosome] + 36 aspartate [lysosome] + 35 cysteine [lysosome] + 62 glutamate [lysosome] + 20 glutamine [lysosome] + 13 glycine [lysosome] + 619 H+ [cytosol] + 16 histidine [lysosome] + 9 isoleucine [lysosome] + 64 leucine [lysosome] + 60 lysine [lysosome] + 7 methionine [lysosome] + 35 phenylalanine [lysosome] + 608 Pi [lysosome] + 24 proline [lysosome] + 28 serine [lysosome] + 29 threonine [lysosome] + 2 tryptophan [lysosome] + 19 tyrosine [lysosome] + 43 valine [lysosome] | several | - | CTSA or CTSG or LGMN or CTSZ or CTSH or CTSC or CTSD or NAPSA or CTSL or CTSV or CTSK or CTSS or CTSB or TPP1 or CTSW or CTSF or CTSE or CTSO | - Closed in the default model.
MAR05260 | antichymotrypsin + 422 ATP + 844 H2O -> 422 ADP + 34 alanine + 16 arginine + 19 asparagine + 25 aspartate + 3 cysteine + 29 glutamate + 17 glutamine + 16 glycine + 434 H+ + 9 histidine + 20 isoleucine + 59 leucine + 26 lysine + 14 methionine + 25 phenylalanine + 422 Pi + 16 proline + 30 serine + 29 threonine + 3 tryptophan + 9 tyrosine + 24 valine | cytosol | - | - | - Closed in the default model.
MAR05261 | antichymotrypsin + 422 ATP + 844 H2O -> 422 ADP + 34 alanine + 16 arginine + 19 asparagine + 25 aspartate + 3 cysteine + 29 glutamate + 17 glutamine + 16 glycine + 434 H+ + 9 histidine + 20 isoleucine + 59 leucine + 26 lysine + 14 methionine + 25 phenylalanine + 422 Pi + 16 proline + 30 serine + 29 threonine + 3 tryptophan + 9 tyrosine + 24 valine | lysosome | - | CTSA or CTSG or LGMN or CTSZ or CTSH or CTSC or CTSD or NAPSA or CTSL or CTSV or CTSK or CTSS or CTSB or TPP1 or CTSW or CTSF or CTSE or CTSO | - Closed in the default model.
MAR05262 | antitrypsin + 417 ATP + 834 H2O -> 417 ADP + 26 alanine + 7 arginine + 19 asparagine + 24 aspartate + 3 cysteine + 32 glutamate + 18 glutamine + 24 glycine + 432 H+ + 13 histidine + 20 isoleucine + 51 leucine + 34 lysine + 10 methionine + 27 phenylalanine + 417 Pi + 19 proline + 25 serine + 30 threonine + 3 tryptophan + 6 tyrosine + 27 valine | cytosol | - | - | - Closed in the default model.
MAR05263 | antitrypsin + 417 ATP + 834 H2O -> 417 ADP + 26 alanine + 7 arginine + 19 asparagine + 24 aspartate + 3 cysteine + 32 glutamate + 18 glutamine + 24 glycine + 432 H+ + 13 histidine + 20 isoleucine + 51 leucine + 34 lysine + 10 methionine + 27 phenylalanine + 417 Pi + 19 proline + 25 serine + 30 threonine + 3 tryptophan + 6 tyrosine + 27 valine | lysosome | - | CTSA or CTSG or LGMN or CTSZ or CTSH or CTSC or CTSD or NAPSA or CTSL or CTSV or CTSK or CTSS or CTSB or TPP1 or CTSW or CTSF or CTSE or CTSO | - Closed in the default model.
MAR05264 | apoB100 + 4560 ATP + 9120 H2O -> 4560 ADP + 275 alanine + 150 arginine + 247 asparagine + 233 aspartate + 25 cysteine + 298 glutamate + 230 glutamine + 207 glycine + 4584 H+ + 115 histidine + 285 isoleucine + 533 leucine + 357 lysine + 79 methionine + 224 phenylalanine + 4560 Pi + 171 proline + 392 serine + 300 threonine + 37 tryptophan + 151 tyrosine + 252 valine | cytosol | - | - | - Closed in the default model.
MAR05265 | apoB100 + 4560 ATP + 9120 H2O -> 4560 ADP + 275 alanine + 150 arginine + 247 asparagine + 233 aspartate + 25 cysteine + 298 glutamate + 230 glutamine + 207 glycine + 4584 H+ + 115 histidine + 285 isoleucine + 533 leucine + 357 lysine + 79 methionine + 224 phenylalanine + 4560 Pi + 171 proline + 392 serine + 300 threonine + 37 tryptophan + 151 tyrosine + 252 valine | lysosome | - | CTSA or CTSG or LGMN or CTSZ or CTSH or CTSC or CTSD or NAPSA or CTSL or CTSV or CTSK or CTSS or CTSB or TPP1 or CTSW or CTSF or CTSE or CTSO | -
MAR05266 | apo-[ACP] + 123 ATP + 246 H2O -> 123 ADP + 11 alanine + 9 arginine + asparagine + 8 aspartate + 2 cysteine + 5 glutamate + 7 glutamine + 6 glycine + 123 H+ + histidine + 4 isoleucine + 20 leucine + 4 lysine + 5 methionine + 3 phenylalanine + 123 Pi + 9 proline + 8 serine + 6 threonine + 4 tyrosine + 11 valine | cytosol | - | - | - Closed in the default model.
MAR05267 | 86 ATP + 172 H2O + mitoApo-[ACP] -> 86 ADP + 3 alanine + arginine + asparagine + 13 aspartate + cysteine + 9 glutamate + 3 glutamine + 3 glycine + 100 H+ + histidine + 8 isoleucine + 10 leucine + 7 lysine + 5 methionine + 3 phenylalanine + 86 Pi + 5 proline + 3 serine + threonine + 4 tyrosine + 6 valine | mitochondria | - | - | - Closed in the default model.
MAR05268 | apoC1 + 82 ATP + 164 H2O -> 82 ADP + 5 alanine + 4 arginine + asparagine + 4 aspartate + 8 glutamate + 3 glutamine + 3 glycine + 81 H+ + 4 isoleucine + 12 leucine + 9 lysine + 2 methionine + 4 phenylalanine + 82 Pi + 4 proline + 9 serine + 3 threonine + tryptophan + 7 valine | cytosol | - | - | - Closed in the default model.
MAR05269 | apoC2 + 100 ATP + 200 H2O -> 100 ADP + 7 alanine + 2 arginine + asparagine + 4 aspartate + 8 glutamate + 8 glutamine + 5 glycine + 104 H+ + isoleucine + 15 leucine + 6 lysine + 3 methionine + 4 phenylalanine + 100 Pi + 5 proline + 9 serine + 10 threonine + tryptophan + 5 tyrosine + 7 valine | cytosol | - | - | - Closed in the default model.
MAR05270 | apoC3 + 98 ATP + 196 H2O -> 98 ADP + 15 alanine + 4 arginine + 7 aspartate + 5 glutamate + 6 glutamine + 3 glycine + 100 H+ + histidine + 11 leucine + 6 lysine + 3 methionine + 4 phenylalanine + 98 Pi + 3 proline + 12 serine + 5 threonine + 3 tryptophan + 2 tyrosine + 9 valine | cytosol | - | - | - Closed in the default model.
MAR05271 | 2673 ATP + fibrinogen + 5346 H2O -> 2673 ADP + 134 alanine + 134 arginine + 138 asparagine + 176 aspartate + 48 cysteine + 186 glutamate + 110 glutamine + 262 glycine + 2747 H+ + 62 histidine + 104 isoleucine + 166 leucine + 154 lysine + 48 methionine + 98 phenylalanine + 2673 Pi + 114 proline + 278 serine + 182 threonine + 60 tryptophan + 98 tyrosine + 122 valine | cytosol | - | - | - Closed in the default model.
MAR05272 | 2673 ATP + fibrinogen + 5346 H2O -> 2673 ADP + 134 alanine + 134 arginine + 138 asparagine + 176 aspartate + 48 cysteine + 186 glutamate + 110 glutamine + 262 glycine + 2747 H+ + 62 histidine + 104 isoleucine + 166 leucine + 154 lysine + 48 methionine + 98 phenylalanine + 2673 Pi + 114 proline + 278 serine + 182 threonine + 60 tryptophan + 98 tyrosine + 122 valine | lysosome | - | CTSA or CTSG or LGMN or CTSZ or CTSH or CTSC or CTSD or NAPSA or CTSL or CTSV or CTSK or CTSS or CTSB or TPP1 or CTSW or CTSF or CTSE or CTSO | - Closed in the default model.
MAR05273 | 405 ATP + 810 H2O + haptoglobin -> 405 ADP + 30 alanine + 9 arginine + 21 asparagine + 25 aspartate + 12 cysteine + 25 glutamate + 17 glutamine + 31 glycine + 411 H+ + 13 histidine + 18 isoleucine + 31 leucine + 35 lysine + 5 methionine + 8 phenylalanine + 405 Pi + 21 proline + 18 serine + 22 threonine + 8 tryptophan + 21 tyrosine + 36 valine | cytosol | - | - | - Closed in the default model.
MAR05274 | 405 ATP + 810 H2O + haptoglobin -> 405 ADP + 30 alanine + 9 arginine + 21 asparagine + 25 aspartate + 12 cysteine + 25 glutamate + 17 glutamine + 31 glycine + 411 H+ + 13 histidine + 18 isoleucine + 31 leucine + 35 lysine + 5 methionine + 8 phenylalanine + 405 Pi + 21 proline + 18 serine + 22 threonine + 8 tryptophan + 21 tyrosine + 36 valine | lysosome | - | CTSA or CTSG or LGMN or CTSZ or CTSH or CTSC or CTSD or NAPSA or CTSL or CTSV or CTSK or CTSS or CTSB or TPP1 or CTSW or CTSF or CTSE or CTSO | - Closed in the default model.
MAR05275 | 809 ATP + 1618 H2O + plasminogen -> 809 ADP + 37 alanine + 42 arginine + 40 asparagine + 36 aspartate + 48 cysteine + 56 glutamate + 31 glutamine + 62 glycine + 810 H+ + 24 histidine + 22 isoleucine + 48 leucine + 49 lysine + 11 methionine + 21 phenylalanine + 809 Pi + 69 proline + 56 serine + 61 threonine + 19 tryptophan + 30 tyrosine + 48 valine | cytosol | - | - | - Closed in the default model.
MAR05276 | 809 ATP + 1618 H2O + plasminogen -> 809 ADP + 37 alanine + 42 arginine + 40 asparagine + 36 aspartate + 48 cysteine + 56 glutamate + 31 glutamine + 62 glycine + 810 H+ + 24 histidine + 22 isoleucine + 48 leucine + 49 lysine + 11 methionine + 21 phenylalanine + 809 Pi + 69 proline + 56 serine + 61 threonine + 19 tryptophan + 30 tyrosine + 48 valine | lysosome | - | CTSA or CTSG or LGMN or CTSZ or CTSH or CTSC or CTSD or NAPSA or CTSL or CTSV or CTSK or CTSS or CTSB or TPP1 or CTSW or CTSF or CTSE or CTSO | - Closed in the default model.
MAR05277 | 621 ATP + 1242 H2O + prothrombin -> 621 ADP + 42 alanine + 44 arginine + 25 asparagine + 35 aspartate + 26 cysteine + 51 glutamate + 26 glutamine + 49 glycine + 634 H+ + 13 histidine + 22 isoleucine + 51 leucine + 29 lysine + 9 methionine + 21 phenylalanine + 621 Pi + 33 proline + 38 serine + 36 threonine + 14 tryptophan + 21 tyrosine + 37 valine | cytosol | - | - | - Closed in the default model.
MAR05278 | 621 ATP + 1242 H2O + prothrombin -> 621 ADP + 42 alanine + 44 arginine + 25 asparagine + 35 aspartate + 26 cysteine + 51 glutamate + 26 glutamine + 49 glycine + 634 H+ + 13 histidine + 22 isoleucine + 51 leucine + 29 lysine + 9 methionine + 21 phenylalanine + 621 Pi + 33 proline + 38 serine + 36 threonine + 14 tryptophan + 21 tyrosine + 37 valine | lysosome | - | CTSA or CTSG or LGMN or CTSZ or CTSH or CTSC or CTSD or NAPSA or CTSL or CTSV or CTSK or CTSS or CTSB or TPP1 or CTSW or CTSF or CTSE or CTSO | - Closed in the default model.
MAR05279 | MAM00186c + 697 ATP + 1394 H2O -> 697 ADP + 61 alanine + 27 arginine + 34 asparagine + 45 aspartate + 40 cysteine + 42 glutamate + 17 glutamine + 52 glycine + 699 H+ + 19 histidine + 15 isoleucine + 65 leucine + 58 lysine + 10 methionine + 28 phenylalanine + 697 Pi + 32 proline + 41 serine + 30 threonine + 8 tryptophan + 26 tyrosine + 48 valine | cytosol | - | - | - Closed in the default model.
MAR05280 | MAM00186l + 697 ATP + 1394 H2O -> 697 ADP + 61 alanine + 27 arginine + 34 asparagine + 45 aspartate + 40 cysteine + 42 glutamate + 17 glutamine + 52 glycine + 699 H+ + 19 histidine + 15 isoleucine + 65 leucine + 58 lysine + 10 methionine + 28 phenylalanine + 697 Pi + 32 proline + 41 serine + 30 threonine + 8 tryptophan + 26 tyrosine + 48 valine | lysosome | - | CTSA or CTSG or LGMN or CTSZ or CTSH or CTSC or CTSD or NAPSA or CTSL or CTSV or CTSK or CTSS or CTSB or TPP1 or CTSW or CTSF or CTSE or CTSO | - Closed in the default model.
MAR05281 | apoE + 316 ATP + 632 H2O -> 316 ADP + 39 alanine + 34 arginine + asparagine + 11 aspartate + 2 cysteine + 40 glutamate + 32 glutamine + 18 glycine + 320 H+ + 2 histidine + 2 isoleucine + 41 leucine + 13 lysine + 8 methionine + 4 phenylalanine + 316 Pi + 8 proline + 14 serine + 12 threonine + 8 tryptophan + 4 tyrosine + 24 valine | cytosol | - | - | - Closed in the default model.
MAR05282 | apoE + 316 ATP + 632 H2O -> 316 ADP + 39 alanine + 34 arginine + asparagine + 11 aspartate + 2 cysteine + 40 glutamate + 32 glutamine + 18 glycine + 320 H+ + 2 histidine + 2 isoleucine + 41 leucine + 13 lysine + 8 methionine + 4 phenylalanine + 316 Pi + 8 proline + 14 serine + 12 threonine + 8 tryptophan + 4 tyrosine + 24 valine | lysosome | - | CTSA or CTSG or LGMN or CTSZ or CTSH or CTSC or CTSD or NAPSA or CTSL or CTSV or CTSK or CTSS or CTSB or TPP1 or CTSW or CTSF or CTSE or CTSO | -
MAR05283 | apoA1 + 266 ATP + 532 H2O -> 266 ADP + 23 alanine + 17 arginine + 5 asparagine + 16 aspartate + 30 glutamate + 19 glutamine + 11 glycine + 273 H+ + 6 histidine + 41 leucine + 22 lysine + 4 methionine + 8 phenylalanine + 266 Pi + 10 proline + 16 serine + 12 threonine + 5 tryptophan + 7 tyrosine + 15 valine | cytosol | - | - | - Closed in the default model.
MAR05284 | apoA1 + 266 ATP + 532 H2O -> 266 ADP + 23 alanine + 17 arginine + 5 asparagine + 16 aspartate + 30 glutamate + 19 glutamine + 11 glycine + 273 H+ + 6 histidine + 41 leucine + 22 lysine + 4 methionine + 8 phenylalanine + 266 Pi + 10 proline + 16 serine + 12 threonine + 5 tryptophan + 7 tyrosine + 15 valine | lysosome | - | CTSA or CTSG or LGMN or CTSZ or CTSH or CTSC or CTSD or NAPSA or CTSL or CTSV or CTSK or CTSS or CTSB or TPP1 or CTSW or CTSF or CTSE or CTSO | - Closed in the default model.
MAR05285 | 284 ATP + 568 H2O + STAR -> 284 ADP + 21 alanine + 20 arginine + 11 asparagine + 10 aspartate + 5 cysteine + 22 glutamate + 17 glutamine + 21 glycine + 277 H+ + 6 histidine + 10 isoleucine + 31 leucine + 19 lysine + 12 methionine + 6 phenylalanine + 284 Pi + 12 proline + 20 serine + 12 threonine + 5 tryptophan + 4 tyrosine + 21 valine | lysosome | - | CTSA or CTSG or LGMN or CTSZ or CTSH or CTSC or CTSD or NAPSA or CTSL or CTSV or CTSK or CTSS or CTSB or TPP1 or CTSW or CTSF or CTSE or CTSO | - Closed in the default model.
MAR05286 | 192 ATP + GM2A + 384 H2O -> 192 ADP + 10 alanine + 4 arginine + 3 asparagine + 9 aspartate + 8 cysteine + 11 glutamate + 4 glutamine + 13 glycine + 197 H+ + 3 histidine + 12 isoleucine + 28 leucine + 11 lysine + 4 methionine + 5 phenylalanine + 192 Pi + 19 proline + 20 serine + 10 threonine + 3 tryptophan + 4 tyrosine + 12 valine | lysosome | - | CTSA or CTSG or LGMN or CTSZ or CTSH or CTSC or CTSD or NAPSA or CTSL or CTSV or CTSK or CTSS or CTSB or TPP1 or CTSW or CTSF or CTSE or CTSO | - Closed in the default model.
MAR05287 | apocytochrome-C + 324 ATP + 648 H2O -> 324 ADP + 38 alanine + 23 arginine + 5 asparagine + 14 aspartate + 6 cysteine + 15 glutamate + 7 glutamine + 28 glycine + 316 H+ + 10 histidine + 6 isoleucine + 37 leucine + 14 lysine + 14 methionine + 10 phenylalanine + 324 Pi + 26 proline + 25 serine + 10 threonine + 3 tryptophan + 14 tyrosine + 20 valine | lysosome | - | CTSA or CTSG or LGMN or CTSZ or CTSH or CTSC or CTSD or NAPSA or CTSL or CTSV or CTSK or CTSS or CTSB or TPP1 or CTSW or CTSF or CTSE or CTSO | - Closed in the default model.
MAR05288 | 349 ATP + glycogenin + 698 H2O -> 349 ADP + 22 alanine + 12 arginine + 12 asparagine + 26 aspartate + 6 cysteine + 15 glutamate + 14 glutamine + 18 glycine + 360 H+ + 9 histidine + 12 isoleucine + 39 leucine + 18 lysine + 8 methionine + 20 phenylalanine + 349 Pi + 15 proline + 31 serine + 25 threonine + 7 tryptophan + 13 tyrosine + 28 valine | cytosol | 4.2.1.134 | HACD1 or HACD2 | 10395894, 10721716, 15489334, 8602861, 8661012
MAR05290 | apoB48 + 4562 ATP + 9124 H2O -> 4562 ADP + 276 alanine + 150 arginine + 245 asparagine + 234 aspartate + 24 cysteine + 297 glutamate + 231 glutamine + 207 glycine + 4587 H+ + 114 histidine + 287 isoleucine + 536 leucine + 356 lysine + 79 methionine + 224 phenylalanine + 4562 Pi + 171 proline + 393 serine + 299 threonine + 37 tryptophan + 153 tyrosine + 250 valine | lysosome | - | CTSA or CTSG or LGMN or CTSZ or CTSH or CTSC or CTSD or NAPSA or CTSL or CTSV or CTSK or CTSS or CTSB or TPP1 or CTSW or CTSF or CTSE or CTSO | -
MAR05291 | 474 ATP + 948 H2O + LPL -> 474 ADP + 34 alanine + 22 arginine + 20 asparagine + 22 aspartate + 10 cysteine + 31 glutamate + 13 glutamine + 32 glycine + 470 H+ + 16 histidine + 25 isoleucine + 38 leucine + 35 lysine + 7 methionine + 21 phenylalanine + 474 Pi + 20 proline + 43 serine + 25 threonine + 9 tryptophan + 17 tyrosine + 35 valine | lysosome | - | - | - Closed in the default model.
MAR09817 | 104 ATP + 208 H2O + thioredoxin -> 104 ADP + 8 alanine + 3 asparagine + 7 aspartate + 5 cysteine + 10 glutamate + 5 glutamine + 5 glycine + 109 H+ + histidine + 4 isoleucine + 6 leucine + 12 lysine + 3 methionine + 9 phenylalanine + 104 Pi + 3 proline + 7 serine + 4 threonine + tryptophan + tyrosine + 11 valine | cytosol | - | - | - Closed in the default model.
MAR09818 | 165 ATP + 330 H2O + mitothioredoxin -> 165 ADP + 11 alanine + 9 arginine + 4 asparagine + 12 aspartate + 3 cysteine + 6 glutamate + 10 glutamine + 10 glycine + 163 H+ + 3 histidine + 9 isoleucine + 15 leucine + 11 lysine + 4 methionine + 6 phenylalanine + 165 Pi + 12 proline + 8 serine + 12 threonine + 2 tryptophan + 2 tyrosine + 17 valine | cytosol | - | - | - Closed in the default model.